curated_model_2017_09_19_14:51:44 (gulermalaria/iPfal17_curation), a genome-scale metabolic model of an organism or community that the file does not name: subsystems with one or two reactions
The model file names no subsystems; reactions are grouped by the subsystem or pathway that their identifiers have in BiGG, VMH, KEGG or MetaCyc, so a group may be only a fragment of its pathway.

1. arginase, EC 3.5.3.1
   L_Arginine + H2O → Ornithine + Urea  (cytoplasm)
   Genes: PFI0320w
Subsystem: Urea cycle/amino group metabolism

1. Asparagine synthase (glutamine-hydrolysing), EC 6.3.5.4
   L_Aspartate + ATP + L_Glutamine + H2O → AMP + L_Asparagine + L_Glutamate + H + Diphosphate  (cytoplasm)
   Genes: PFC0395w
2. Aspartate transaminase, EC 2.6.1.1
   2_Oxoglutarate + L_Aspartate ⇌ L_Glutamate + Oxaloacetate  (cytoplasm)
   Genes: PFB0200c
Subsystem: Alanine and Aspartate Metabolism

1. 3-hydroxyisobutyryl-CoA hydrolase, EC 3.1.2.4
   H2O + S 3 Hydroxyisobutyryl CoA → 3-Hydroxy-2-methylpropanoate + Coenzyme_A + 2 H  (cytoplasm)
   Genes: PFL1940w
2. formylmethionine deformylase, EC 3.5.1.31
   N Formyl L methionine + H2O → Formate + L_Methionine  (cytoplasm)
   Genes: PFI0380c
Subsystem: Amino acids and related molecules

1. saccharopine dehydrogenase (NAD+, L-lysine-forming), EC 1.5.1.7
   H2O + NAD+ + L_Saccharopine ⇌ 2_Oxoglutarate + H + L_Lysine + Nicotinamide adenine dinucleotide reduced  (cytoplasm)
   Genes: PFB0880w
2. Lysine decarboxylase, EC 4.1.1.18
   H + L_Lysine → 1 5 Diaminopentane + CO2  (cytoplasm)
   Genes: PFD0285c or PFD0670c
Subsystem: Threonine and Lysine Metabolism

1. adenosylhomocysteinase, EC 3.3.1.1
   S Adenosyl L homocysteine + H2O → Adenosine + L_Homocysteine  (cytoplasm)
   Genes: PFE1050w
2. methionine adenosyltransferase, EC 2.5.1.6
   ATP + H2O + L_Methionine → S Adenosyl L methionine + Phosphate + Diphosphate  (cytoplasm)
   Genes: PFI1090w
Subsystem: Methionine Metabolism

1. selenide, water dikinase, EC 2.7.9.3
   ATP + H2O + Selenide → AMP + Phosphate + Selenophosphate  (cytoplasm)
   Genes: PFI0505c
Subsystem: Selenoamino acid metabolism

1. glucosamine-phosphate N-acetyltransferase, EC 2.3.1.4
   Acetyl_CoA + D Glucosamine 6 phosphate ⇌ N Acetyl D glucosamine 6 phosphate + Coenzyme_A + H  (cytoplasm)
2. Phosphoacetylglucosamine mutase, EC 5.4.2.3
   N Acetyl D glucosamine 6 phosphate ⇌ N Acetyl D glucosamine 1 phosphate  (cytoplasm)
   Genes: PF11_0311
Subsystem: Aminosugars metabolism

1. acetyl-CoA C-acetyltransferase, EC 2.3.1.9
   2 Acetyl_CoA ⇌ Acetoacetyl_CoA + Coenzyme_A  (cytoplasm)
   Genes: PF14_0484
2. acetyl-CoA C-acyltransferase, EC 2.3.1.9
   Acetoacetyl_CoA + Coenzyme_A → 2 Acetyl_CoA  (cytoplasm)
   Genes: PF14_0484
Subsystem: Membrane Lipid Metabolism

1. Acetate-CoA ligase, EC 6.2.1.1
   Acetate + ATP + Coenzyme_A → Acetyl_CoA + AMP + Diphosphate  (cytoplasm)
   Genes: PFF1350c
2. Propionate-CoA ligase, EC 6.2.1.17
   ATP + Coenzyme_A + Propionate n C30 → AMP + Propanoyl_CoA + Diphosphate  (cytoplasm)
   Genes: PFF1350c
Subsystem: Pyruvate metabolism

1. 6-pyruvoyltetrahydropterin synthase, EC 4.2.3.12
   2 Amino 4 hydroxy 6 erythro 1 2 3 trihydroxypropyl dihydropteridine triphosphate → 6-Pyruvoyl-5,6,7,8-tetrahydropterin + Inorganic_triphosphate  (cytoplasm)
   Genes: PFF1360w
Subsystem: Tetrahydrobiopterin

1. NAD+ synthase (glutamine-hydrolysing), EC 6.3.5.1
   ATP + Deamino_NAD + L_Glutamine + H2O → AMP + L_Glutamate + H + NAD+ + Diphosphate  (cytoplasm)
   Genes: PFI1310w
Subsystem: NAD Metabolism

1. Thiamin phosphatase, EC 3.1.3.2
   H2O + Thiamin_monophosphate → Phosphate + Thiamin  (cytoplasm)
   Genes: PF07_0059
2. thiamine diphosphokinase, EC 2.7.6.2
   ATP + Thiamin → AMP + H + Thiamine_diphosphate  (cytoplasm)
   Genes: PFI1195c
Subsystem: Thiamine metabolism

1. rxn05144
   Glyceraldehyde 3 phosphate + L_Glutamine + D Ribulose 5 phosphate ⇌ L_Glutamate + Pyridoxal 5 phosphate  (cytoplasm)
   Genes: PF11_0169
Subsystem: Vitamin B6 metabolism

1. ferroxidase, EC 1.16.3.1
   4 Fe2 + 4 H + O2 → 4 Fe3 + 2 H2O  (cytoplasm)
2. Nitrite transport in via proton symport, reversible
   H [extracellular] + Nitrite [extracellular] ⇌ H [cytoplasm] + Nitrite [cytoplasm]
   Genes: PFC0725c
Subsystem: Inorganic Ion Transport and Metabolism

1. dolichol kinase, EC 2.7.1.108
   CTP + Dolichol → CDP + Dolichol_phosphate + H  (cytoplasm)
   Genes: PFA0485w
Subsystem: Glycoprotein Metabolism

1. farnesyltranstransferase, EC 2.5.1.29
   Farnesyl_diphosphate + Isopentenyl_diphosphate → Geranylgeranyl diphosphate + Diphosphate  (cytoplasm)
   Genes: PF11_0483
Subsystem: Cholesterol metabolism

1. Geranylgeranyltranstransferase, EC 2.5.1.81
   Geranylgeranyl diphosphate + Isopentenyl_diphosphate → all trans Pentaprenyl diphosphate + Diphosphate  (cytoplasm)
Subsystem: Terpenoid backbone biosynthesis

1. stearoyl-CoA 9-desaturase, EC 1.14.19.1
   H + Nicotinamide adenine dinucleotide phosphate reduced + O2 + Tetradecanoyl CoA n C140CoA → 2 H2O + NADP+ + Tetradecenoyl CoA n C141CoA  (cytoplasm)
   Genes: PFE0555w
2. stearoyl-CoA 9-desaturase
   H + Nicotinamide adenine dinucleotide phosphate reduced + O2 + Octadecenoyl CoA n C181CoA → 2 H2O + NADP+ + Octadecynoyl CoA n C182CoA  (cytoplasm)
   Genes: PFE0555w
Subsystem: Fatty acid biosynthesis

1. ATP maintenance requirement, EC 3.6.1.15, 3.6.1.3, 3.6.1.5
   ATP + H2O → ADP + H + Phosphate  (cytoplasm)
Subsystem: Biomass and maintenance functions

1. Ethanolamine transport in via proton symport
   Ethanolamine [extracellular] + H [extracellular] → Ethanolamine [cytoplasm] + H [cytoplasm]
Subsystem: Transport, Inner Membrane

1. purine-nucleoside phosphorylase, EC 2.4.2.1
   5_methylthioinosine + Phosphate → 5 methylthio d ribose 1 phosphate + Hypoxanthine  (cytoplasm)
   Genes: PFE0660c
Subsystem: Nucleotides and nucleic acids

1. Acetyl-CoA:CoA antiporter, mitochondrial
   Acetyl_CoA [cytoplasm] ⇌ Acetyl_CoA [mitochondria]
Subsystem: Transport, mitochondria

1. HCO3 equilibration reaction, EC 4.2.1.1
   CO2 + H2O → H + Bicarbonate  (cytoplasm)
   Genes: PF11_0410
Subsystem: Butanoate metabolism

1. Nucleoside diphosphate kinase  ATPIDP, EC 2.7.4.6
   ATP + IDP C10H11N4O11P2 → ADP + ITP  (cytoplasm)
   Genes: PF13_0349 or PFF0275c
Subsystem: Purine metabolism

1. Hydrogen peroxide reductase (thioredoxin), EC 1.11.1.15, 1.11.1.16
   ROOH + Hydrogen_peroxide + Reduced_thioredoxin → ROH + 2 H2O + Oxidized_thioredoxin  (cytoplasm)
   Genes: PF14_0368
2. Hydrogen peroxide reductase (thioredoxin), EC 1.11.1.15, 1.11.1.16
   proteinSS + Reduced_thioredoxin → proteinSHSH + Oxidized_thioredoxin  (cytoplasm)
   Genes: PF14_0368
Subsystem: Cofactor and Prosthetic Group Metabolism

1. GTHP_c
   ROOH + 2 Reduced_glutathione + Hydrogen_peroxide → ROH + Oxidized_glutathione + 2 H2O  (cytoplasm)
   Genes: PFL0595c
2. GTHP_c2
   2 Reduced_glutathione + proteinSS → Oxidized_glutathione + proteinSHSH  (cytoplasm)
   Genes: PFL0595c
Subsystem: Glutathione metabolism

1. Malate dehydrogenase  mitochondrial, EC 1.1.1.299, 1.1.1.37
   L_Malate + NAD+ ⇌ H + Nicotinamide adenine dinucleotide reduced + Oxaloacetate  (mitochondria)
   Genes: PFF0895w
Subsystem: Citric Acid Cycle

1. Phosphoribosylpyrophosphate synthetase, EC 2.7.6.1
   ATP + alpha D Ribose 5 phosphate → AMP + H + 5 Phospho alpha D ribose 1 diphosphate  (cytoplasm)
   Genes: PF13_0143 or PF13_0157
Subsystem: Histidine metabolism

1. Glycine hydroxymethyltransferase, reversible, EC 2.1.2.1
   L_Serine + 5 6 7 8 Tetrahydrofolate ⇌ Glycine + H2O + 5 10 Methylenetetrahydrofolate  (cytoplasm)
   Genes: PFL1720w
2. Glycine hydroxymethyltransferase, reversible, EC 2.1.2.1
   L-Serine + 5 6 7 8 Tetrahydrofolate ⇌ Glycine + H2O + 5 10 Methylenetetrahydrofolate  (mitochondria)
   Genes: PFL1720w
Subsystem: Glycine and Serine Metabolism